One subsystem of Lactobacillus salivarius strain KLW002 (Tjmoutinho/Lactobacillus), a genome-scale metabolic model of Ligilactobacillus salivarius: 44 reactions and 35 genes.
The model file names no subsystems; reactions are grouped by the subsystem or pathway that their identifiers have in BiGG, VMH, KEGG or MetaCyc, so a group may be only a fragment of its pathway.

1. ATP phosphohydrolase (protein-secreting), EC 3.6.1.15, 3.6.1.3, 3.6.1.5
   H2O + ATP → ADP + Phosphate + H+  (cytosol)
   Genes: 1624__SBML_DOT\SBML_DOT__peg_._318 or 1624__SBML_DOT\SBML_DOT__peg_._792

2. guanosine-3',5'-bis(diphosphate) 3'-diphosphohydrolase, EC 3.1.7.2
   H2O + Guanosine 3',5'-bis(diphosphate) → PPi + GDP  (cytosol)
   Genes: 1624__SBML_DOT\SBML_DOT__peg_._179

3. ATP:AMP phosphotransferase, EC 2.7.4.3
   ATP + AMP + H+ ⇌ 2 ADP  (cytosol)
   Genes: 1624__SBML_DOT\SBML_DOT__peg_._333

4. 2'-Deoxyguanosine 5'-triphosphate:oxydized-thioredoxin 2'-oxidoreductase, EC 1.17.4.2
   GTP + trdrd → H2O + dGTP + trdox  (cytosol)
   Genes: 1624__SBML_DOT\SBML_DOT__peg_._478

5. ATP:dGDP phosphotransferase, EC 2.7.4.6
   ATP + dGDP ⇌ ADP + dGTP  (cytosol)
   Genes: 1624__SBML_DOT\SBML_DOT__peg_._376

6. ATP:deoxyguanosine 5'-phosphotransferase, EC 2.7.1.113
   ATP + Deoxyguanosine ⇌ ADP + H+ + dGMP  (cytosol)
   Genes: ((1624__SBML_DOT\SBML_DOT__peg_._1745 or 1624__SBML_DOT\SBML_DOT__peg_._605 or 1624__SBML_DOT\SBML_DOT__peg_._708) and (1624__SBML_DOT\SBML_DOT__peg_._1745 or 1624__SBML_DOT\SBML_DOT__peg_._605 or 1624__SBML_DOT\SBML_DOT__peg_._708)) or (1624__SBML_DOT\SBML_DOT__peg_._1745 or 1624__SBML_DOT\SBML_DOT__peg_._605 or 1624__SBML_DOT\SBML_DOT__peg_._708)

7. ATP:(d)GMP phosphotransferase, EC 2.7.4.12, 2.7.4.8
   ATP + H+ + dGMP ⇌ ADP + dGDP  (cytosol)
   Genes: 1624__SBML_DOT\SBML_DOT__peg_._1537 or 1624__SBML_DOT\SBML_DOT__peg_._1537

8. Adenosine ribohydrolase, EC 3.2.2.1, 3.2.2.7, 3.2.2.8
   H2O + Adenosine ⇌ D-Ribose + Adenine  (cytosol)
   Genes: 1624__SBML_DOT\SBML_DOT__peg_._175

9. Xanthosine ribohydrolase, EC 3.2.2.1, 3.2.2.8
   H2O + Xanthosine ⇌ D-Ribose + XAN  (cytosol)
   Genes: 1624__SBML_DOT\SBML_DOT__peg_._175

10. Inosine ribohydrolase, EC 3.2.2.1, 3.2.2.2, 3.2.2.8
   H2O + Inosine ⇌ D-Ribose + HYXN  (cytosol)
   Genes: 1624__SBML_DOT\SBML_DOT__peg_._175

11. Guanosine ribohydrolase, EC 3.2.2.1, 3.2.2.8
   H2O + Guanosine ⇌ D-Ribose + Guanine  (cytosol)
   Genes: 1624__SBML_DOT\SBML_DOT__peg_._175

12. GMP:diphosphate 5-phospho-alpha-D-ribosyltransferase, EC 2.4.2.22, 2.4.2.7, 2.4.2.8
   PRPP + Guanine → PPi + H+ + GMP  (cytosol)
   Genes: 1624__SBML_DOT\SBML_DOT__peg_._1196

13. inosine-5'-phosphate:NADP+ oxidoreductase (aminating), EC 1.6.6.8, 1.7.1.7
   NADPH + 2 H+ + GMP → NADP + NH3 + IMP  (cytosol)
   Genes: 1624__SBML_DOT\SBML_DOT__peg_._38

14. IMP:L-aspartate ligase (GDP-forming), EC 6.3.4.4
   GTP + L-Aspartate + IMP → Phosphate + GDP + 2 H+ + Adenylosuccinate  (cytosol)
   Genes: 1624__SBML_DOT\SBML_DOT__peg_._938

15. N6-(1,2-dicarboxyethyl)AMP AMP-lyase (fumarate-forming), EC 4.3.2.2
   Adenylosuccinate ⇌ AMP + Fumarate  (cytosol)
   Genes: 1624__SBML_DOT\SBML_DOT__peg_._1748 or 1624__SBML_DOT\SBML_DOT__peg_._1748

16. 1-(5'-Phosphoribosyl)-5-amino-4-(N-succinocarboxamide)-imidazole AMP-lyase, EC 4.3.2.2
   SAICAR ⇌ H+ + Fumarate + AICAR  (cytosol)
   Genes: 1624__SBML_DOT\SBML_DOT__peg_._1748 or 1624__SBML_DOT\SBML_DOT__peg_._1748

17. 10-Formyltetrahydrofolate:5'-phosphoribosyl-5-amino-4-imidazolecarboxamide formyltransferase, EC 2.1.2.3
   10-Formyltetrahydrofolate + AICAR ⇌ Tetrahydrofolate + FAICAR  (cytosol)
   Genes: 1624__SBML_DOT\SBML_DOT__peg_._1700 and 1624__SBML_DOT\SBML_DOT__peg_._1700

18. 10-Formyltetrahydrofolate:5'-phosphoribosylglycinamide formyltransferase, EC 2.1.2.2
   10-Formyltetrahydrofolate + GAR ⇌ H+ + Tetrahydrofolate + N-Formyl-GAR  (cytosol)
   Genes: 1624__SBML_DOT\SBML_DOT__peg_._1701 or 1624__SBML_DOT\SBML_DOT__peg_._1701

19. 5'-Phosphoribosylformylglycinamide:L-glutamine amido-ligase (ADP-forming), EC 6.3.5.3
   H2O + ATP + L-Glutamine + N-Formyl-GAR → ADP + Phosphate + L-Glutamate + H+ + 5'-Phosphoribosylformylglycinamidine  (cytosol)
   Genes: 1624__SBML_DOT\SBML_DOT__peg_._1704 and 1624__SBML_DOT\SBML_DOT__peg_._1705 and 1624__SBML_DOT\SBML_DOT__peg_._1706

20. 2-(Formamido)-N1-(5-phosphoribosyl)acetamidine cyclo-ligase (ADP-forming), EC 6.3.3.1
   ATP + 5'-Phosphoribosylformylglycinamidine ⇌ ADP + Phosphate + H+ + AIR  (cytosol)
   Genes: 1624__SBML_DOT\SBML_DOT__peg_._1702 or 1624__SBML_DOT\SBML_DOT__peg_._1702

21. IMP 1,2-hydrolase (decyclizing), EC 2.1.2.3, 3.5.4.10
   H2O + IMP ⇌ FAICAR  (cytosol)
   Genes: 1624__SBML_DOT\SBML_DOT__peg_._1700 and 1624__SBML_DOT\SBML_DOT__peg_._1700

22. IMP:NAD+ oxidoreductase, EC 1.1.1.205
   H2O + NAD + IMP ⇌ NADH + H+ + XMP  (cytosol)
   Genes: 1624__SBML_DOT\SBML_DOT__peg_._157

23. Xanthosine-5'-phosphate:L-glutamine amido-ligase (AMP-forming), EC 6.3.5.2
   H2O + ATP + L-Glutamine + XMP → PPi + AMP + L-Glutamate + 3 H+ + GMP  (cytosol)

24. ATP:GMP phosphotransferase, EC 2.7.4.8
   ATP + H+ + GMP ⇌ ADP + GDP  (cytosol)
   Genes: 1624__SBML_DOT\SBML_DOT__peg_._1537 or 1624__SBML_DOT\SBML_DOT__peg_._1537

25. IMP:diphosphate phospho-D-ribosyltransferase, EC 2.4.2.8
   PRPP + HYXN → PPi + H+ + IMP  (cytosol)
   Genes: 1624__SBML_DOT\SBML_DOT__peg_._1196

26. XMP:pyrophosphate phosphoribosyltransferase, EC 2.4.2.22, 2.4.2.8
   PRPP + XAN → PPi + H+ + XMP  (cytosol)
   Genes: 1624__SBML_DOT\SBML_DOT__peg_._1196 or 1624__SBML_DOT\SBML_DOT__peg_._1857

27. Adenine aminohydrolase, EC 3.5.4.2
   H2O + H+ + Adenine → NH3 + HYXN  (cytosol)
   Genes: 1624__SBML_DOT\SBML_DOT__peg_._2017

28. AMP:diphosphate phospho-D-ribosyltransferase, EC 2.4.2.7, 2.4.2.8
   PRPP + Adenine → PPi + AMP + H+  (cytosol)
   Genes: 1624__SBML_DOT\SBML_DOT__peg_._1151

29. 5-phosphoribosylamine:diphosphate phospho-alpha-D-ribosyltransferase (glutamate-amidating), EC 2.4.2.14
   H2O + L-Glutamine + PRPP → PPi + L-Glutamate + H+ + 5-Phosphoribosylamine  (cytosol)
   Genes: 1624__SBML_DOT\SBML_DOT__peg_._1703

30. 5-Phospho-D-ribosylamine:glycine ligase (ADP-forming), EC 6.3.4.13
   ATP + Glycine + 5-Phosphoribosylamine → ADP + Phosphate + H+ + GAR  (cytosol)
   Genes: 1624__SBML_DOT\SBML_DOT__peg_._1699

31. ATP:GDP phosphotransferase, EC 2.7.4.6
   ATP + GDP ⇌ ADP + GTP  (cytosol)
   Genes: 1624__SBML_DOT\SBML_DOT__peg_._376

32. 1-(5-Phosphoribosyl)-5-amino-4-carboxyimidazole:L-aspartate ligase (ADP-forming), EC 6.3.2.6
   ATP + L-Aspartate + 5'-Phosphoribosyl-4-carboxy-5-aminoimidazole → ADP + Phosphate + H+ + SAICAR  (cytosol)
   Genes: 1624__SBML_DOT\SBML_DOT__peg_._1707 or 1624__SBML_DOT\SBML_DOT__peg_._1702

33. ATP:IDP phosphotransferase, EC 2.7.4.6
   ATP + IDP ⇌ ADP + ITP  (cytosol)
   Genes: 1624__SBML_DOT\SBML_DOT__peg_._376

34. ADPribose ribophosphohydrolase, EC 3.6.1.-, 3.6.1.13, 3.6.1.21
   H2O + ADPribose → AMP + 2 H+ + ribose-5-phosphate  (cytosol)
   Genes: 1624__SBML_DOT\SBML_DOT__peg_._911

35. ATP:deoxyadenosine 5'-phosphotransferase, EC 2.7.1.76
   ATP + Deoxyadenosine ⇌ ADP + H+ + dAMP  (cytosol)
   Genes: (1624__SBML_DOT\SBML_DOT__peg_._1745 or 1624__SBML_DOT\SBML_DOT__peg_._605 or 1624__SBML_DOT\SBML_DOT__peg_._708) and (1624__SBML_DOT\SBML_DOT__peg_._1745 or 1624__SBML_DOT\SBML_DOT__peg_._605 or 1624__SBML_DOT\SBML_DOT__peg_._708)

36. ATP:dAMP phosphotransferase, EC 2.7.4.11, 2.7.4.3
   ATP + H+ + dAMP ⇌ ADP + dADP  (cytosol)
   Genes: 1624__SBML_DOT\SBML_DOT__peg_._333

37. ATP:dADP phosphotransferase, EC 2.7.4.6
   ATP + dADP ⇌ ADP + dATP  (cytosol)
   Genes: 1624__SBML_DOT\SBML_DOT__peg_._376

38. 2'-Deoxyadenosine 5'-diphosphate:oxidized-thioredoxin 2'-oxidoreductase, EC 1.17.4.1
   ADP + trdrd → H2O + dADP + trdox  (cytosol)
   Genes: 1624__SBML_DOT\SBML_DOT__peg_._2114 and 1624__SBML_DOT\SBML_DOT__peg_._2115 and 1624__SBML_DOT\SBML_DOT__peg_._2116

39. ATP:GTP 3'-diphosphotransferase, EC 2.7.6.5
   ATP + GTP ⇌ AMP + 2 H+ + Guanosine 5'-triphosphate,3'-diphosphate  (cytosol)
   Genes: 1624__SBML_DOT\SBML_DOT__peg_._179 or 1624__SBML_DOT\SBML_DOT__peg_._1853

40. ATP:adenosine 5'-phosphotransferase, EC 2.7.1.20, 2.7.1.74
   ATP + Adenosine ⇌ ADP + AMP + H+  (cytosol)
   Genes: 1624__SBML_DOT\SBML_DOT__peg_._1075

41. 2'-Deoxyguanosine 5'-diphosphate:oxidized-thioredoxin 2'-oxidoreductase, EC 1.17.4.1
   GDP + trdrd → H2O + dGDP + trdox  (cytosol)
   Genes: 1624__SBML_DOT\SBML_DOT__peg_._2114 and 1624__SBML_DOT\SBML_DOT__peg_._2115 and 1624__SBML_DOT\SBML_DOT__peg_._2116

42. 5-Hydroxyisourate amidohydrolase, EC 3.5.2.17
   H2O + 5-Hydroxyisourate → H+ + 5-Hydroxy-2-oxo-4-ureido-2,5-dihydro-1H-imidazole-5-carboxylate  (cytosol)
   Genes: 1624__SBML_DOT\SBML_DOT__peg_._1129

43. rxn04457
   5-Hydroxy-2-oxo-4-ureido-2,5-dihydro-1H-imidazole-5-carboxylate → CO2 + (R)-Allantoin  (cytosol)

44. 2'-Deoxyadenosine 5'-triphosphate:oxydized-thioredoxin 2'-oxidoreductase, EC 1.17.4.2
   ATP + trdrd → H2O + dATP + trdox  (cytosol)
   Genes: 1624__SBML_DOT\SBML_DOT__peg_._478

Genes: 1624__SBML_DOT\SBML_DOT__peg_._1196, 1624__SBML_DOT\SBML_DOT__peg_._318, 1624__SBML_DOT\SBML_DOT__peg_._792, 1624__SBML_DOT\SBML_DOT__peg_._1748, 1624__SBML_DOT\SBML_DOT__peg_._179, 1624__SBML_DOT\SBML_DOT__peg_._38, 1624__SBML_DOT\SBML_DOT__peg_._333, 1624__SBML_DOT\SBML_DOT__peg_._2017, 1624__SBML_DOT\SBML_DOT__peg_._478, 1624__SBML_DOT\SBML_DOT__peg_._1745, 1624__SBML_DOT\SBML_DOT__peg_._605, 1624__SBML_DOT\SBML_DOT__peg_._708, 1624__SBML_DOT\SBML_DOT__peg_._175, 1624__SBML_DOT\SBML_DOT__peg_._1151, 1624__SBML_DOT\SBML_DOT__peg_._1703, 1624__SBML_DOT\SBML_DOT__peg_._376, 1624__SBML_DOT\SBML_DOT__peg_._938, 1624__SBML_DOT\SBML_DOT__peg_._1537, 1624__SBML_DOT\SBML_DOT__peg_._1707, 1624__SBML_DOT\SBML_DOT__peg_._1702, 1624__SBML_DOT\SBML_DOT__peg_._1857, 1624__SBML_DOT\SBML_DOT__peg_._1700, 1624__SBML_DOT\SBML_DOT__peg_._911, 1624__SBML_DOT\SBML_DOT__peg_._1699, 1624__SBML_DOT\SBML_DOT__peg_._2114, 1624__SBML_DOT\SBML_DOT__peg_._2115, 1624__SBML_DOT\SBML_DOT__peg_._2116, 1624__SBML_DOT\SBML_DOT__peg_._1853, 1624__SBML_DOT\SBML_DOT__peg_._157, 1624__SBML_DOT\SBML_DOT__peg_._1704, 1624__SBML_DOT\SBML_DOT__peg_._1705, 1624__SBML_DOT\SBML_DOT__peg_._1706, 1624__SBML_DOT\SBML_DOT__peg_._1075, 1624__SBML_DOT\SBML_DOT__peg_._1129, 1624__SBML_DOT\SBML_DOT__peg_._1701

Subsystem: Purine metabolism